Methionine and cysteine metabolism in Marvinbryantia formatexigens
Subsystem of Marvinbryantia_formatexigens_I_52_DSM_14469 (opencobra/cobratoolbox), a genome-scale metabolic model of Marvinbryantia formatexigens. It holds 13 reactions and 19 genes.

- Water + S-Adenosyl-L-homocysteine <-> Adenine + S-Ribosyl-L-homocysteine in the cytosol. S-adenosylhomocysteine nucleosidase reversible (EC 3.2.2.9), encoded by 478749.5.peg.1895 or 478749.5.peg.99.
- S-Ribosyl-L-homocysteine -> L-homocysteine + 4,5-dihydroxy-2,3-pentanedione in the cytosol. S-ribosylhomocysteine cleavage enzyme (EC 4.4.1.21), encoded by 478749.5.peg.1854.
- O-Acetyl-L-homoserine + Reduced thioredoxin + thiosulfate(2-) <-> proton + acetate + L-homocysteine + Oxidized thioredoxin + Sulfite in the cytosol. O-Acetyl-L-homoserine acetate-lyase, encoded by 478749.5.peg.1278 or (478749.5.peg.2769 and 478749.5.peg.2770).
- Reduced thioredoxin + thiosulfate(2-) + O-Acetyl-L-serine <-> proton + acetate + Oxidized thioredoxin + Sulfite + L-cysteine in the cytosol. cysteine synthase (Thiosulfate), encoded by 478749.5.peg.1790 or 478749.5.peg.1857.
- L-homocysteine + 5-Methyltetrahydrofolate <-> proton + 5,6,7,8-Tetrahydrofolate + L-methionine in the cytosol. 5-MethyltetrahydrofolateL-homocysteine S-methyltransferase, encoded by 478749.5.peg.1809.
- Water + ATP + L-methionine -> hydrogenphosphate + Diphosphate + S-Adenosyl-L-methionine in the cytosol. methionine adenosyltransferase (EC 2.5.1.6), encoded by 478749.5.peg.1574 or 478749.5.peg.727.
- O-Acetyl-L-homoserine + Hydrogen sulfide -> proton + acetate + L-homocysteine in the cytosol. O-acetylhomoserine (thiol)-lyase (EC 2.5.1.49), encoded by 478749.5.peg.1278 or (478749.5.peg.2769 and 478749.5.peg.2770).
- Water + L-cystathionine -> pyruvate + L-homocysteine + Ammonium in the cytosol. cystathionine b-lyase (EC 4.4.1.8), encoded by 478749.5.peg.4018.
- L-homoserine + Succinyl-CoA -> Coenzyme A + O-Succinyl-L-homoserine in the cytosol. homoserine O-succinyltransferase (EC 2.3.1.46), encoded by 478749.5.peg.1814.
- Hydrogen sulfide + O-Succinyl-L-homoserine -> proton + L-homocysteine + Succinate in the cytosol. O-succinylhomoserine lyase (H2S), irreversible (EC 2.5.1.-, 2.5.1.48), encoded by 478749.5.peg.1278 or (478749.5.peg.2769 and 478749.5.peg.2770).
- Acetyl-CoA + L-serine -> Coenzyme A + O-Acetyl-L-serine in the cytosol. Serine acetyltransferase (EC 2.3.1.30), encoded by 478749.5.peg.2642 or 478749.5.peg.3391 or 478749.5.peg.49 or 478749.5.peg.50.
- Hydrogen sulfide + O-Acetyl-L-serine -> proton + acetate + L-cysteine in the cytosol. cysteine synthase (EC 2.5.1.47, 2.5.1.65), encoded by 478749.5.peg.1790 or 478749.5.peg.1857.
- L-serine -> pyruvate + Ammonium in the cytosol. L-serine ammonia-lyase Glycine, serine and threonine metabolism EC:4.3.1.17, encoded by 478749.5.peg.1478 and 478749.5.peg.1479.

Genes: 478749.5.peg.1895, 478749.5.peg.99, 478749.5.peg.1278, 478749.5.peg.2769, 478749.5.peg.2770, 478749.5.peg.1790, 478749.5.peg.1857, 478749.5.peg.4018, 478749.5.peg.1814, 478749.5.peg.1574, 478749.5.peg.727, 478749.5.peg.1809, 478749.5.peg.1854, 478749.5.peg.2642, 478749.5.peg.3391, 478749.5.peg.49, 478749.5.peg.50, 478749.5.peg.1478, 478749.5.peg.1479